One subsystem of SRR9220536.asm1 (Gibbons-Lab/2021_microbiome_course_data), a genome-scale metabolic model of an organism or community that the file does not name: 3 reactions and 5 genes.
The model file names no subsystems; reactions are grouped by the subsystem or pathway that their identifiers have in BiGG, VMH, KEGG or MetaCyc, so a group may be only a fragment of its pathway.

reaction | equation | compartment | EC | gene rule | PMID
Dihydrofolate reductase (NAD+) | 7,8-Dihydrofolate + H+ + NADH → NAD+ + 5,6,7,8-Tetrahydrofolate | cytosol | 1.5.1.3 | k141_105_215 or k141_137_174 | -
Glycine cleavage complex | S Aminomethyldihydrolipoylprotein CH6NS2X + 5,6,7,8-Tetrahydrofolate → Dihydrolipolprotein H2S2X + 5,10-Methylenetetrahydrofolate + Ammonium | cytosol | 2.1.2.10 | k141_137_81 or (k141_137_81 and k141_137_82) | -
FGFT_1 | N1-(5-Phospho-D-ribosyl)glycinamide + H2O + 5,10-Methenyltetrahydrofolate → N2-Formyl-N1-(5-phospho-D-ribosyl)glycinamide + 2 H+ + 5,6,7,8-Tetrahydrofolate | cytosol | - | k141_169_8 | -

Subsystem: One carbon pool by folate